Eubacterium hallii DSM 3353 (danielan49378-dotcom/spatial-dfba-microbiome): Citric Acid Cycle
Organism: Anaerobutyricum hallii DSM 3353
5 reactions and 8 genes.
The model file names no subsystems; reactions are grouped by the subsystem or pathway that their identifiers have in BiGG, VMH, KEGG or MetaCyc, so a group may be only a fragment of its pathway.

1. Aconitase, EC 4.2.1.3
   Citrate ⇌ Isocitrate  (cytosol)
   Genes: 411469.3.2704_2.peg or 411469.3.2705_2.peg or 411469.3.2706_2.peg or 411469.3.2707_2.peg

2. Isocitrate Dehydrogenase (NADP)
   Isocitrate + NADP+ → 2-Oxoglutarate + CO2 + NADPH  (cytosol)
   Genes: 411469.3.323_7.peg

3. Fumarase, EC 4.2.1.2
   Fumarate + H2O ⇌ (S)-Malate  (cytosol)
   Genes: 411469.3.1184_36.peg

4. Oxaloacetate synthase, reversible
   Citrate + CoA + H+ ⇌ Acetyl-CoA + H2O + Oxaloacetate  (cytosol)
   Genes: 411469.3.200.peg

5. Phosphoenolpyruvate carboxykinase
   ATP-energy + Oxaloacetate ⇌ ADP + CO2 + Phosphoenolpyruvate  (cytosol)
   Genes: 411469.3.peg.814

Genes: 411469.3.323_7.peg, 411469.3.2704_2.peg, 411469.3.2705_2.peg, 411469.3.2706_2.peg, 411469.3.2707_2.peg, 411469.3.1184_36.peg, 411469.3.200.peg, 411469.3.peg.814